BY (cumbof/muODE): beta-(1,4)-mannan degradation
Organism: an organism or community that the file does not name
6 reactions and 2 genes.

- D-mannose-6-phosphate <=> D-fructose-6-phosphate in the cytosol. D-mannose-6-phosphate aldose-ketose-isomerase (EC 5.3.1.8), no gene assigned.
- CELB <=> D-Glucosyl-D-mannose in the cytosol. Cellobiose 2-epimerase (EC 5.1.3.11), encoded by CM170637_1_373.
- alpha-Cellobiose <=> D-Glucosyl-D-mannose in the cytosol. Cellobiose 2-epimerase (EC 5.1.3.11), encoded by CM170637_1_373.
- beta-Cellobiose <=> D-Glucosyl-D-mannose in the cytosol. Cellobiose 2-epimerase (EC 5.1.3.11), encoded by CM170637_1_373.
- D-mannose-6-phosphate <=> D-Mannose1-phosphate in the cytosol. D-Mannose 6-phosphate 1,6-phosphomutase (EC 5.4.2.8), encoded by CM170637_1_3411.
- D-mannose-6-phosphate <=> 6-O-phosphonato-beta-D-fructofuranose in the cytosol. D-mannose-6-phosphate aldose-ketose-isomerase (EC 5.3.1.8), no gene assigned.

Genes: CM170637_1_373, CM170637_1_3411